Biotin metabolism in Escherichia coli P0304816 15
Subsystem of AGORA2 Escherichia coli P0304816 15, a genome-scale metabolic model of Escherichia coli P0304816 15, version 2.01. It holds 17 reactions and 9 genes.

reaction | equation | compartment | EC | gene rule | PMID
AOXSr: 8-amino-7-oxononanoate synthase | L-alanine + H+ + Pimeloyl-CoA ⇌ 8-Amino-7-oxononanoate + CO2 + CoA | cytosol | 2.3.1.47 | - | -
AMAOTr: adenosylmethionine-8-amino-7-oxononanoate transaminase | 8-Amino-7-oxononanoate + S-Adenosyl-L-methionine ⇌ S-Adenosyl-4-methylthio-2-oxobutanoate + 7,8-Diaminononanoate | cytosol | 2.6.1.62 | 1116191.3.2550.peg | -
DBTS: dethiobiotin synthase | ATP + CO2 + 7,8-Diaminononanoate → ADP + Dethiobiotin + 3 H+ + phosphate | cytosol | 6.3.3.3 | 1116191.3.1722.peg or 1116191.3.2554.peg | -
BTS4: Biotin synthase | S-Adenosyl-L-methionine + Dethiobiotin + Sulfur → Biotin + 5-Deoxyadenosine + H+ + L-methionine | cytosol | 2.8.1.6 | 1116191.3.2551.peg | -
BSORx: Biotin sulfoxide reductase | d-biotin d-sulfoxide + H+ + NADH → Biotin + H2O + NAD+ | cytosol | 1.-.-.- | ECP030481615_RS19325 | -
BSORy: Biotin sulfoxide reductase | d-biotin d-sulfoxide + H+ + NADPH → Biotin + H2O + NADP+ | cytosol | 1.-.-.- | ECP030481615_RS19325 | -
BTNCLi: biotin-carboxyl-carrier-protein:carbon-dioxide ligase (ADP-forming) | Holocarboxylase (biotin covalent bound to Lys residue of apoC) + ATP + Bicarbonate → ADP + Carboxybiotin-carboxyl-carrier protein + H+ + phosphate | cytosol | - | ECP030481615_RS17975 and unknown gene and ECP030481615_RS18115 and ECP030481615_RS17970 | -
MALCOAMT: Malonyl-CoA methyltransferase BioC | S-Adenosyl-L-methionine + Malonyl-CoA → S-Adenosyl-L-homocysteine + Malonyl-CoA methyl ester | cytosol | 2.1.1.197 | - | -
MALCOACD: Malonyl-CoA condensation catalyzed by FabH | H+ + Malonyl-[acyl-carrier protein] + Malonyl-CoA methyl ester → 3-ketoglutaryl-ACP methyl ester + CO2 + CoA | cytosol | - | - | -
3OAACPR1: 3-ketoacyl-ACP-reductase (FabG) | 3-ketoglutaryl-ACP methyl ester + H+ + NADPH → 3-hydroxyglutaryl-ACP methyl ester + NADP+ | cytosol | - | - | -
3HACPR1: 3-hydroxyacyl-ACP-dehydratase (FabZ) | 3-hydroxyglutaryl-ACP methyl ester → Enoylglutaryl-ACP methyl ester + H2O | cytosol | - | - | -
EACPR1: Enoyl-ACP-reductase (FabI) | Enoylglutaryl-ACP methyl ester + H+ + NADPH → Glutaryl-ACP methyl ester + NADP+ | cytosol | - | - | -
GACPCD: Glutaryl-ACP condensation catalyzed by FabB or FabF | Glutaryl-ACP methyl ester + H+ + Malonyl-[acyl-carrier protein] → 3-ketopimeloyl-ACP methyl ester + acyl carrier protein + CO2 | cytosol | - | - | -
3OAACPR2: 3-ketoacyl-ACP-reductase (FabG) | 3-ketopimeloyl-ACP methyl ester + H+ + NADPH → 3-hydroxypimeloyl-ACP methyl ester + NADP+ | cytosol | - | - | -
3HACPR2: 3-hydroxyacyl-ACP-dehydratase (FabZ) | 3-hydroxypimeloyl-ACP methyl ester → Enoylpimeloyl-ACP methyl ester + H2O | cytosol | - | - | -
EACPR2: Enoyl-ACP-reductase (FabI) | Enoylpimeloyl-ACP methyl ester + H+ + NADPH → NADP+ + Pimeloyl-ACP methyl ester | cytosol | - | - | -
PMACPME: Cleavage of ester from pimeloyl-ACP methyl ester (BioH) | H2O + Pimeloyl-ACP methyl ester → H+ + methanol + Pimeloyl-ACP | cytosol | 3.1.1.85 | 1116191.3.3659_4.peg | -